MetaCyc:L-arginine degradation VI (arginase 2 pathway) in an organism or community that the file does not name
Subsystem of Model Exported from COBRA Toolbox (emilpaulitz/PCM), a genome-scale metabolic model of an organism or community that the file does not name. It holds 3 reactions and 1 gene.

1. (spontaneous) (R03314)
   L-glutamic ⇌ H2O, water + H+, proton + (S)-1-pyrroline-5-carboxylate  (chloroplast)
   Rhea 28234, 28235; KEGG R03314; MetaNetX MNXR153703

2. L-arginine amidinohydrolase (R00551), EC 3.5.3.1
   H2O, water + L-Arginine ⇌ L-Ornithine + Urea  (chloroplast)
   Genes: At4g08870
   Rhea 20569, 20570; KEGG R00551; MetaNetX MNXR95945
   Note: Imported from aragem model, gpr from Uniprot

3. L-ornithine:2-oxo-acid aminotransferase (R00667), EC 2.6.1.13
   alpha-Ketoglutarate, 2-Oxoglutarate + L-Ornithine + H+, proton ⇌ Glutamate + L-glutamic  (chloroplast)
   Rhea 25160, 25161; KEGG R00667; MetaNetX MNXR102220
   Note: Evidence and GPR from Uniprot or BRENDA